2014_07_24_model (marichards/methanococcus): Methane metabolism
Organism: Methanococcus maripaludis S2
14 reactions and 27 genes.
The model file names no subsystems; reactions are grouped by the subsystem or pathway that their identifiers have in BiGG, VMH, KEGG or MetaCyc, so a group may be only a fragment of its pathway.

reaction | equation | compartment | EC | gene rule | PMID
rxn07307_c0: (2R)-O-phospho-3-sulfolactate sulfo-lyase | Sulfite + Phosphoenolpyruvate -> 2R-Phosphosulfolactate | cytosol | 4.4.1.19 | 267377.1.peg.273 | -
rxn04036_c0: (R)-2-phospho-3-sulfolactate phosphohydrolase | H2O + 2R-Phosphosulfolactate -> H + Phosphate + (2R)-3-sulfolactate | cytosol | 3.1.3.71 | comB | -
rxn00786_c0: D-Fructose-1,6-bisphosphate D-glyceraldehyde-3-phosphate-lyase | D-fructose-1_6-bisphosphate <-> Glycerone-phosphate + Glyceraldehyde3-phosphate | cytosol | 4.1.2.13 | 267377.1.peg.293 | -
rxn00549_c0: D-Fructose-1,6-bisphosphate 1-phosphohydrolase | H2O + D-fructose-1_6-bisphosphate <-> H + Phosphate + D-fructose-6-phosphate | cytosol | 3.1.3.11 | 267377.1.peg.317 | -
rxn03899_c0: rxn03899 | H2O + NAD + CH33NO -> NADH + O2 + CH33N | cytosol | 1.14.13.148, 1.14.13.8 | - | -
rxn04026_c0: sulfopyruvate carboxy-lyase | H + 3-sulfopyruvate -> CO2 + sulfoacetaldehyde | cytosol | 4.1.1.79 | comD or comE | -
rxn03020_c0: 5-Methyl-5,6,7,8-tetrahydromethanopterin:2-mercaptoethanesulfonate | 5-Methyl-H4MPT [cytosol] + CoM [cytosol] + 2 Na [cytosol] <-> Methyl_CoM [cytosol] + H4MPT [cytosol] + 2 Na [extracellular space] | several | 2.1.1.86 | 267377.1.peg.1565 or (267377.1.peg.1564 or 267377.1.peg.1565) or 267377.1.peg.1567 or 267377.1.peg.1563 or 267377.1.peg.1562 or 267377.1.peg.1566 or 267377.1.peg.1560 or 267377.1.peg.1561 | -
rxn02431_c0: Formylmethanofuran:5,6,7,8-tetrahydromethanopterin | Methanofuran + 5-Formyl-H4MPT <-> H + H4MPT + Formylmethanofuran | cytosol | 2.3.1.101 | 267377.1.peg.1609 | -
rxn03127_c0: 2-(Methylthio)ethanesulfonate:N-(7-thioheptanoyl)-3-O- | Methyl_CoM + HTP <-> CoM-S-S-CoB + EX_Methane | cytosol | 2.8.4.1 | 267377.1.peg.1555 or 267377.1.peg.1559 or 267377.1.peg.1558 | -
rxn03126_c0: Coenzyme B:coenzyme M:methanophenazine oxidoreductase | CoM-S-S-CoB + Dihydromethanophenazine -> CoM + Methanophenazine + HTP | cytosol | 1.8.98.1 | - | -
rxn06299_c0: Hydrogen:(acceptor) oxidoreductase | H2 + Coenzyme_F420 <-> Reduced_coenzyme_F420 | cytosol | 1.12.98.1 | 267377.1.peg.820 or 267377.1.peg.1385 or 267377.1.peg.817 or 267377.1.peg.818 or 267377.1.peg.1384 or 267377.1.peg.1382 | -
rxn03085_c0: 5,10-Methylenetetrahydromethanopterin:coenzyme-F420 oxidoreductase | Reduced_coenzyme_F420 + 5_10-Methylenetetrahydromethanopterin <-> 5-Methyl-H4MPT + Coenzyme_F420 | cytosol | 1.5.98.2, 1.5.99.11 | 267377.1.peg.58 | -
rxn03079_c0: 5,10-Methylenetetrahydromethanopterin:coenzyme-F420 oxidoreductase | H + Coenzyme_F420 + 5_10-Methylenetetrahydromethanopterin <-> H2 + Reduced_coenzyme_F420 + 5_10-Methenyltetrahydromethanopterin | cytosol | 1.12.98.2, 1.5.98.1, 1.5.99.9 | hmd | -
rxn02480_c0: 5,10-Methenyltetrahydromethanopterin 10-hydrolase (decyclizing) | H2O + 5_10-Methenyltetrahydromethanopterin <-> H + 5-Formyl-H4MPT | cytosol | 3.5.4.27 | 267377.1.peg.1191 | -

Genes: 267377.1.peg.273, 267377.1.peg.293, 267377.1.peg.1565, 267377.1.peg.1564, 267377.1.peg.1567, 267377.1.peg.1563, 267377.1.peg.1562, 267377.1.peg.1566, 267377.1.peg.1560, 267377.1.peg.1561, 267377.1.peg.820, 267377.1.peg.1385, 267377.1.peg.817, 267377.1.peg.818, 267377.1.peg.1384, 267377.1.peg.1382, 267377.1.peg.58, 267377.1.peg.1555, 267377.1.peg.1559, 267377.1.peg.1558, 267377.1.peg.317, 267377.1.peg.1191, hmd, 267377.1.peg.1609, comD, comE, comB